1870991.0 (lanl/friendlyNets): Purine metabolism
Organism: Massilioclostridium coli
47 reactions and 30 genes.
The model file names no subsystems; reactions are grouped by the subsystem or pathway that their identifiers have in BiGG, VMH, KEGG or MetaCyc, so a group may be only a fragment of its pathway.

1. XTP pyrophosphohydrolase, EC 3.6.1.-, 3.6.1.19, 3.6.1.66
   XTP + H2O => XMP + PPi + 2 H+  (cytosol)
   Genes: WP_186996575.1

2. Xanthosine-5'-phosphate:L-glutamine amido-ligase (AMP-forming), EC 6.3.5.2
   H2O + ATP + L-Glutamine + XMP => PPi + AMP + L-Glutamate + 3 H+ + GMP  (cytosol)
   Genes: WP_186996759.1 or WP_186996759.1

3. Guanosine 5'-monophosphate phosphohydrolase, EC 3.1.3.5
   GMP + H2O => Guanosine + Phosphate  (cytosol)
   Genes: WP_270739440.1 or WP_186995789.1 or WP_270739937.1

4. ATP:GMP phosphotransferase, EC 2.7.4.8
   ATP + H+ + GMP <=> ADP + GDP  (cytosol)
   Genes: WP_270739128.1

5. Xanthosine 5'-phosphate phosphohydrolase, EC 3.1.3.5
   H2O + XMP => Xanthosine + Phosphate  (cytosol)
   Genes: WP_270739440.1 or WP_186995789.1 or WP_270739937.1

6. IMP:NAD+ oxidoreductase, EC 1.1.1.205
   H2O + NAD + IMP <=> NADH + H+ + XMP  (cytosol)
   Genes: WP_186996828.1

7. guanosine-3',5'-bis(diphosphate) 3'-diphosphohydrolase, EC 3.1.7.2
   Guanosine 3',5'-bis(diphosphate) + H2O => GDP + PPi  (cytosol)
   Genes: WP_270739981.1

8. Inosine 5'-triphosphate pyrophosphohydrolase, EC 3.6.1.-, 3.6.1.19, 3.6.1.8
   ITP + H2O => IMP + PPi + 2 H+  (cytosol)
   Genes: WP_186996575.1

9. IMP:L-aspartate ligase (GDP-forming), EC 6.3.4.4
   GTP + L-Aspartate + IMP => Phosphate + GDP + 2 H+ + Adenylosuccinate  (cytosol)
   Genes: WP_069987019.1

10. N6-(1,2-dicarboxyethyl)AMP AMP-lyase (fumarate-forming), EC 4.3.2.2
   Adenylosuccinate <=> AMP + Fumarate  (cytosol)
   Genes: WP_270739605.1 or WP_270739605.1

11. 1-(5'-Phosphoribosyl)-5-amino-4-(N-succinocarboxamide)-imidazole AMP-lyase, EC 4.3.2.2
   SAICAR <=> H+ + Fumarate + AICAR  (cytosol)
   Genes: WP_270739605.1

12. 1-(5'-Phosphoribosyl)-5-amino-4-imidazolecarboxamide:pyrophosphate phosphoribosyltransferase, EC 2.4.2.7
   AICAR + PPi + H+ <=> PRPP + 5-Amino-4-imidazolecarboxyamide  (cytosol)
   Genes: WP_270740019.1

13. AMP:diphosphate phospho-D-ribosyltransferase, EC 2.4.2.7, 2.4.2.8
   PRPP + Adenine => PPi + AMP + H+  (cytosol)
   Genes: WP_270740019.1

14. 5-phosphoribosylamine:diphosphate phospho-alpha-D-ribosyltransferase (glutamate-amidating), EC 2.4.2.14
   H2O + L-Glutamine + PRPP => 5-Phosphoribosylamine + PPi + L-Glutamate + H+  (cytosol)
   Genes: WP_270738958.1 or WP_270738883.1

15. 5-Phospho-D-ribosylamine:glycine ligase (ADP-forming), EC 6.3.4.13
   ATP + Glycine + 5-Phosphoribosylamine => ADP + Phosphate + H+ + GAR  (cytosol)
   Genes: WP_270738962.1

16. 10-Formyltetrahydrofolate:5'-phosphoribosylglycinamide formyltransferase, EC 2.1.2.2
   10-Formyltetrahydrofolate + GAR <=> H+ + Tetrahydrofolate + N-Formyl-GAR  (cytosol)
   Genes: WP_069986976.1

17. 10-Formyltetrahydrofolate:5'-phosphoribosyl-5-amino-4-imidazolecarboxamide formyltransferase, EC 2.1.2.3
   10-Formyltetrahydrofolate + AICAR <=> Tetrahydrofolate + FAICAR  (cytosol)
   Genes: WP_270738961.1

18. IMP 1,2-hydrolase (decyclizing), EC 2.1.2.3, 3.5.4.10
   H2O + IMP <=> FAICAR  (cytosol)
   Genes: WP_186996993.1

19. 5'-Phosphoribosylformylglycinamide:L-glutamine amido-ligase (ADP-forming), EC 6.3.5.3
   H2O + ATP + L-Glutamine + N-Formyl-GAR => ADP + Phosphate + L-Glutamate + H+ + 5'-Phosphoribosylformylglycinamidine  (cytosol)
   Genes: WP_270739700.1 and WP_270739700.1

20. 2-(Formamido)-N1-(5-phosphoribosyl)acetamidine cyclo-ligase (ADP-forming), EC 6.3.3.1
   5'-Phosphoribosylformylglycinamidine + ATP => AIR + ADP + Phosphate + H+  (cytosol)
   Genes: WP_069986977.1

21. XMP:pyrophosphate phosphoribosyltransferase, EC 2.4.2.22, 2.4.2.8
   PRPP + XAN => PPi + H+ + XMP  (cytosol)
   Genes: WP_069988463.1

22. Inosine 5'-monophosphate phosphohydrolase, EC 3.1.3.5, 3.1.3.99
   H2O + IMP => Inosine + Phosphate  (cytosol)
   Genes: WP_270739937.1 or WP_270739440.1 or WP_186995789.1

23. Inosine ribohydrolase, EC 3.2.2.1, 3.2.2.2, 3.2.2.8
   H2O + Inosine <=> HYXN + D-Ribose  (cytosol)
   Genes: WP_186996198.1

24. Adenosine ribohydrolase, EC 3.2.2.1, 3.2.2.7, 3.2.2.8
   Adenosine + H2O <=> D-Ribose + Adenine  (cytosol)
   Genes: WP_186996198.1

25. ATP:AMP phosphotransferase, EC 2.7.4.3
   ATP + AMP + H+ <=> 2 ADP  (cytosol)
   Genes: WP_069987426.1

26. 2'-Deoxyguanosine 5'-triphosphate:oxydized-thioredoxin 2'-oxidoreductase, EC 1.17.4.2
   GTP + trdrd => H2O + dGTP + trdox  (cytosol)
   Genes: WP_270739512.1

27. dGTP:pyruvate 2-O-phosphotransferase, EC 2.7.1.40
   dGTP + Pyruvate <=> dGDP + Phosphoenolpyruvate + H+  (cytosol)
   Genes: WP_270739003.1

28. dATP:pyruvate 2-O-phosphotransferase, EC 2.7.1.40
   Pyruvate + dATP <=> Phosphoenolpyruvate + H+ + dADP  (cytosol)
   Genes: WP_270739003.1

29. ATP:dAMP phosphotransferase, EC 2.7.4.11, 2.7.4.3
   dAMP + ATP + H+ <=> ADP + dADP  (cytosol)
   Genes: WP_069987426.1

30. ATP:(d)GMP phosphotransferase, EC 2.7.4.12, 2.7.4.8
   ATP + H+ + dGMP <=> ADP + dGDP  (cytosol)
   Genes: WP_270739128.1

31. 2'-Deoxyguanosine 5'-triphosphate diphosphohydrolase, EC 3.6.1.-, 3.6.1.19
   H2O + dGTP => PPi + 2 H+ + dGMP  (cytosol)
   Genes: WP_069987121.1

32. 2'-Deoxyguanosine 5'-monophosphate phosphohydrolase, EC 3.1.3.5
   dGMP + H2O => Deoxyguanosine + Phosphate  (cytosol)
   Genes: WP_270739937.1 or WP_270739440.1 or WP_186995789.1

33. Adenosine 5'-monophosphate phosphohydrolase, EC 3.1.3.5
   H2O + AMP => Phosphate + Adenosine  (cytosol)
   Genes: WP_270739937.1

34. 5-carboxyamino-1-(5-phospho-D-ribosyl)imidazole carboxymutase, EC 5.4.99.18
   5-phosphoribosyl-5-carboxyaminoimidazole <=> 5'-Phosphoribosyl-4-carboxy-5-aminoimidazole  (cytosol)
   Genes: WP_069986980.1

35. 1-(5-Phosphoribosyl)-5-amino-4-carboxyimidazole:L-aspartate ligase (ADP-forming), EC 6.3.2.6
   5'-Phosphoribosyl-4-carboxy-5-aminoimidazole + ATP + L-Aspartate => SAICAR + ADP + Phosphate + H+  (cytosol)
   Genes: WP_069986979.1

36. ADPribose ribophosphohydrolase, EC 3.6.1.-, 3.6.1.13, 3.6.1.21
   ADPribose + H2O => AMP + 2 H+ + ribose-5-phosphate  (cytosol)
   Genes: WP_270739066.1

37. GTP:pyruvate 2-O-phosphotransferase, EC 2.7.1.40
   Pyruvate + GTP => GDP + Phosphoenolpyruvate + H+  (cytosol)
   Genes: WP_270739003.1

38. ATP:GTP 3'-diphosphotransferase, EC 2.7.6.5
   ATP + GTP => Guanosine 5'-triphosphate,3'-diphosphate + AMP + 2 H+  (cytosol)
   Genes: WP_270739981.1

39. GTP phosphohydrolase (vesicle-releasing), EC 3.6.1.15, 3.6.1.5, 3.6.5.1
   H2O + GTP => Phosphate + GDP + H+  (cytosol)
   Genes: WP_270739136.1

40. 2'-Deoxyadenosine 5'-monophosphate phosphohydrolase, EC 3.1.3.5
   H2O + dAMP => Deoxyadenosine + Phosphate  (cytosol)
   Genes: WP_270739440.1 or WP_186995789.1 or WP_270739937.1

41. GTP diphosphohydrolase (diphosphate-forming), EC 3.6.1.19, 3.6.1.8
   H2O + GTP => PPi + 2 H+ + GMP  (cytosol)
   Genes: WP_069987121.1

42. 2'-Deoxyguanosine 5'-diphosphate:oxidized-thioredoxin 2'-oxidoreductase, EC 1.17.4.1
   GDP + trdrd => H2O + dGDP + trdox  (cytosol)
   Genes: WP_069986927.1

43. ATP diphosphohydrolase (diphosphate-forming), EC 3.6.1.8
   H2O + ATP => PPi + AMP + 2 H+  (cytosol)
   Genes: WP_069987121.1

44. 2'-Deoxyinosine-5'-triphosphate pyrophosphohydrolase, EC 3.6.1.-, 3.6.1.19
   dITP + H2O => dIMP + PPi + 2 H+  (cytosol)
   Genes: WP_186996575.1

45. 2'-Deoxyadenosine 5'-triphosphate:oxydized-thioredoxin 2'-oxidoreductase, EC 1.17.4.2
   ATP + trdrd => H2O + dATP + trdox  (cytosol)
   Genes: WP_270739512.1

46. rxn04457
   5-Hydroxy-2-oxo-4-ureido-2,5-dihydro-1H-imidazole-5-carboxylate => (R)-Allantoin + CO2  (cytosol)

47. ATP:GDP phosphotransferase, EC 2.7.4.6
   ATP + GDP => ADP + GTP  (cytosol)

Genes: WP_270739605.1, WP_270740019.1, WP_186996575.1, WP_270739981.1, WP_069987426.1, WP_270739440.1, WP_186995789.1, WP_270739937.1, WP_270739003.1, WP_186996759.1, WP_270739512.1, WP_186996198.1, WP_270738958.1, WP_270738883.1, WP_069987019.1, WP_270739128.1, WP_069986979.1, WP_069988463.1, WP_186996993.1, WP_069986980.1, WP_270739066.1, WP_270738962.1, WP_069986977.1, WP_270738961.1, WP_186996828.1, WP_270739136.1, WP_069987121.1, WP_270739700.1, WP_069986927.1, WP_069986976.1